AGORA2 Staphylococcus aureus M0646: Fatty acid synthesis
Organism: Staphylococcus aureus M0646
124 reactions and 11 genes.

1. 2-methylpropionyl-ACPmalonyl-[acyl-carrier-protein] C-acyltransferase (decarboxylating), EC 2.3.1.41
   2-methylpropionyl-ACP,isobutyryl-ACP + H+ + Malonyl-[acyl-carrier protein] => 4-methyl-3-oxo-pentanoyl-ACP + acyl carrier protein + CO2  (cytosol)
   Genes: B709_RS13895 and B709_RS13890

2. 4-methyl-3-oxo-pentanoyl-ACPNADP+ oxidoreductase, EC 1.1.1.100
   4-methyl-3-oxo-pentanoyl-ACP + H+ + NADPH <=> 4-methyl-3-hydroxy-pentanoyl-ACP + NADP+  (cytosol)
   Genes: B709_RS15110

3. 3-methylbutanoyl-ACPmalonyl-[acyl-carrier-protein] C-acyltransferase (decarboxylating), EC 2.3.1.41
   3-methylbutanoyl-ACP,isovaleryl-ACP + H+ + Malonyl-[acyl-carrier protein] => 5-methyl-3-oxo-hexanoyl-ACP + acyl carrier protein + CO2  (cytosol)
   Genes: B709_RS13890 and B709_RS13895

4. 5-methyl-3-oxo-hexanoyl-ACPNADP+ oxidoreductase, EC 1.1.1.100
   5-methyl-3-oxo-hexanoyl-ACP + H+ + NADPH <=> 5-methyl-3-hydroxy-hexanoyl-ACP + NADP+  (cytosol)
   Genes: B709_RS15110

5. 5-methyl-3-hydroxy-hexanoyl-ACP hydro-lyase, EC 4.2.1.59
   5-methyl-3-hydroxy-hexanoyl-ACP => 5-methyl-trans-hex-2-enoyl-ACP + H2O  (cytosol)

6. 5-methyl-trans-hex-2-enoyl-ACPNAD+ oxidoreductase (A-specific), EC 1.3.1.9
   5-methyl-trans-hex-2-enoyl-ACP + H+ + NADH => 5-methyl-hexanoyl-ACP + NAD+  (cytosol)
   Genes: B709_RS14025

7. 5-methyl-hexanoyl-ACPmalonyl-[acyl-carrier-protein] C-acyltransferase (decarboxylating), EC 2.3.1.41
   5-methyl-hexanoyl-ACP + H+ + Malonyl-[acyl-carrier protein] => 7-methyl-3-oxo-octanoyl-ACP + acyl carrier protein + CO2  (cytosol)
   Genes: B709_RS13895 and B709_RS13890

8. 7-methyl-3-oxo-octanoyl-ACPNADP+ oxidoreductase, EC 1.1.1.100
   7-methyl-3-oxo-octanoyl-ACP + H+ + NADPH <=> 7-methyl-3-hydroxy-octanoyl-ACP + NADP+  (cytosol)
   Genes: B709_RS15110

9. 7-methyl-3-hydroxy-octanoyl-ACP hydro-lyase, EC 4.2.1.59
   7-methyl-3-hydroxy-octanoyl-ACP => 7-methyl-trans-oct-2-enoyl-ACP + H2O  (cytosol)

10. 7-methyl-trans-oct-2-enoyl-ACPNAD+ oxidoreductase (A-specific), EC 1.3.1.9
   7-methyl-trans-oct-2-enoyl-ACP + H+ + NADH => 7-methyl-octanoyl-ACP + NAD+  (cytosol)
   Genes: B709_RS14025

11. 7-methyl-octanoyl-ACPmalonyl-[acyl-carrier-protein] C-acyltransferase (decarboxylating), EC 2.3.1.41
   7-methyl-octanoyl-ACP + H+ + Malonyl-[acyl-carrier protein] => 9-methyl-3-oxo-decanoyl-ACP + acyl carrier protein + CO2  (cytosol)
   Genes: B709_RS13890 and B709_RS13895

12. 9-methyl-3-oxo-decanoyl-ACPNADP+ oxidoreductase, EC 1.1.1.100
   9-methyl-3-oxo-decanoyl-ACP + H+ + NADPH <=> 9-methyl-3-hydroxy-decanoyl-ACP + NADP+  (cytosol)
   Genes: B709_RS15110

13. 9-methyl-3-hydroxy-decanoyl-ACP hydro-lyase, EC 4.2.1.59
   9-methyl-3-hydroxy-decanoyl-ACP => 9-methyl-trans-dec-2-enoyl-ACP + H2O  (cytosol)

14. 9-methyl-trans-dec-2-enoyl-ACPNAD+ oxidoreductase (A-specific), EC 1.3.1.9
   9-methyl-trans-dec-2-enoyl-ACP + H+ + NADH => 9-methyl-decanoyl-ACP + NAD+  (cytosol)
   Genes: B709_RS14025

15. 9-methyl-decanoyl-ACPmalonyl-[acyl-carrier-protein] C-acyltransferase (decarboxylating), EC 2.3.1.41
   9-methyl-decanoyl-ACP + H+ + Malonyl-[acyl-carrier protein] => 11-methyl-3-oxo-dodecanoyl-ACP + acyl carrier protein + CO2  (cytosol)
   Genes: B709_RS13890 and B709_RS13895

16. 11-methyl-3-oxo-dodecanoyl-ACPNADP+ oxidoreductase, EC 1.1.1.100
   11-methyl-3-oxo-dodecanoyl-ACP + H+ + NADPH <=> 11-methyl-3-hydroxy-dodecanoyl-ACP + NADP+  (cytosol)
   Genes: B709_RS15110

17. 11-methyl-3-hydroxy-dodecanoyl-ACP hydro-lyase, EC 4.2.1.59
   11-methyl-3-hydroxy-dodecanoyl-ACP => 11-methyl-trans-dodec-2-enoyl-ACP + H2O  (cytosol)

18. 11-methyl-trans-dodec-2-enoyl-ACPNAD+ oxidoreductase (A-specific), EC 1.3.1.9
   11-methyl-trans-dodec-2-enoyl-ACP + H+ + NADH => 11-methyl-dodecanoyl-ACP + NAD+  (cytosol)
   Genes: B709_RS14025

19. 11-methyl-dodecanoyl-ACPmalonyl-[acyl-carrier-protein] C-acyltransferase (decarboxylating), EC 2.3.1.41
   11-methyl-dodecanoyl-ACP + H+ + Malonyl-[acyl-carrier protein] => 13-methyl-3-oxo-tetra-decanoyl-ACP + acyl carrier protein + CO2  (cytosol)
   Genes: B709_RS13890 and B709_RS13895

20. 13-methyl-3-oxo-tetra-decanoyl-ACPNADP+ oxidoreductase, EC 1.1.1.100
   13-methyl-3-oxo-tetra-decanoyl-ACP + H+ + NADPH <=> 13-methyl-3-hydroxy-tetra-decanoyl-ACP + NADP+  (cytosol)
   Genes: B709_RS15110

21. 13-methyl-3-hydroxy-tetra-decanoyl-ACP hydro-lyase, EC 4.2.1.59
   13-methyl-3-hydroxy-tetra-decanoyl-ACP => 13-methyl-trans-tetra-dec-2-enoyl-ACP + H2O  (cytosol)

22. 13-methyl-trans-tetra-dec-2-enoyl-ACPNAD+ oxidoreductase (A-specific), EC 1.3.1.9
   13-methyl-trans-tetra-dec-2-enoyl-ACP + H+ + NADH => 13-methyl-tetra-decanoyl-ACP + NAD+  (cytosol)
   Genes: B709_RS14025

23. 13-methyl-tetra-decanoyl-ACPmalonyl-[acyl-carrier-protein] C-acyltransferase (decarboxylating), EC 2.3.1.41
   13-methyl-tetra-decanoyl-ACP + H+ + Malonyl-[acyl-carrier protein] => 15-methyl-3-oxo-hexa-decanoyl-ACP + acyl carrier protein + CO2  (cytosol)
   Genes: B709_RS13890 and B709_RS13895

24. 15-methyl-3-oxo-hexa-decanoyl-ACPNADP+ oxidoreductase, EC 1.1.1.100
   15-methyl-3-oxo-hexa-decanoyl-ACP + H+ + NADPH <=> 15-methyl-3-hydroxy-hexa-decanoyl-ACP + NADP+  (cytosol)
   Genes: B709_RS15110

25. 15-methyl-3-hydroxy-hexa-decanoyl-ACP hydro-lyase, EC 4.2.1.59
   15-methyl-3-hydroxy-hexa-decanoyl-ACP => 15-methyl-trans-hexa-dec-2-enoyl-ACP + H2O  (cytosol)

26. 15-methyl-trans-hexa-dec-2-enoyl-ACPNAD+ oxidoreductase (A-specific), EC 1.3.1.9
   15-methyl-trans-hexa-dec-2-enoyl-ACP + H+ + NADH => 15-methyl-hexa-decanoyl-ACP + NAD+  (cytosol)
   Genes: B709_RS14025

27. 4-methyl-3-oxo-hexanoyl-ACPmalonyl-[acyl-carrier-protein] C-acyltransferase (decarboxylating), EC 2.3.1.41
   2-methylbutanoyl-ACP,2-methylbutyryl-ACP + H+ + Malonyl-[acyl-carrier protein] => 4-methyl-3-oxo-hexanoyl-ACP + acyl carrier protein + CO2  (cytosol)
   Genes: B709_RS13895 and B709_RS13890

28. 4-methyl-3-oxo-hexanoyl-ACPNADP+ oxidoreductase, EC 1.1.1.100
   4-methyl-3-oxo-hexanoyl-ACP + H+ + NADPH <=> 4-methyl-3-hydroxy-hexanoyl-ACP + NADP+  (cytosol)
   Genes: B709_RS15110

29. 4-methyl-3-hydroxy-hexanoyl-ACP hydro-lyase, EC 4.2.1.59
   4-methyl-3-hydroxy-hexanoyl-ACP => 4-methyl-trans-hex-2-enoyl-ACP + H2O  (cytosol)

30. 4-methyl-trans-hex-2-enoyl-ACPNAD+ oxidoreductase (A-specific), EC 1.3.1.9
   4-methyl-trans-hex-2-enoyl-ACP + H+ + NADH => 4-methyl-hexanoyl-ACP + NAD+  (cytosol)
   Genes: B709_RS14025

31. 4-methyl-hexanoyl-ACPmalonyl-[acyl-carrier-protein] C-acyltransferase (decarboxylating), EC 2.3.1.41
   4-methyl-hexanoyl-ACP + H+ + Malonyl-[acyl-carrier protein] => 6-methyl-3-oxo-octanoyl-ACP + acyl carrier protein + CO2  (cytosol)
   Genes: B709_RS13890 and B709_RS13895

32. 6-methyl-3-oxo-octanoyl-ACPNADP+ oxidoreductase, EC 1.1.1.100
   6-methyl-3-oxo-octanoyl-ACP + H+ + NADPH <=> 6-methyl-3-hydroxy-octanoyl-ACP + NADP+  (cytosol)
   Genes: B709_RS15110

33. 6-methyl-3-hydroxy-octanoyl-ACP hydro-lyase, EC 4.2.1.59
   6-methyl-3-hydroxy-octanoyl-ACP => 6-methyl-trans-oct-2-enoyl-ACP + H2O  (cytosol)

34. 6-methyl-trans-oct-2-enoyl-ACPNAD+ oxidoreductase (A-specific), EC 1.3.1.9
   6-methyl-trans-oct-2-enoyl-ACP + H+ + NADH => 6-methyl-octanoyl-ACP + NAD+  (cytosol)
   Genes: B709_RS14025

35. 6-methyl-octanoyl-ACPmalonyl-[acyl-carrier-protein] C-acyltransferase (decarboxylating), EC 2.3.1.41
   6-methyl-octanoyl-ACP + H+ + Malonyl-[acyl-carrier protein] => 8-methyl-3-oxo-decanoyl-ACP + acyl carrier protein + CO2  (cytosol)
   Genes: B709_RS13890 and B709_RS13895

36. 8-methyl-3-oxo-decanoyl-ACPNADP+ oxidoreductase, EC 1.1.1.100
   8-methyl-3-oxo-decanoyl-ACP + H+ + NADPH <=> 8-methyl-3-hydroxy-decanoyl-ACP + NADP+  (cytosol)
   Genes: B709_RS15110

37. 8-methyl-3-hydroxy-decanoyl-ACP hydro-lyase, EC 4.2.1.59
   8-methyl-3-hydroxy-decanoyl-ACP => 8-methyl-trans-dec-2-enoyl-ACP + H2O  (cytosol)

38. 8-methyl-trans-dec-2-enoyl-ACPNAD+ oxidoreductase (A-specific), EC 1.3.1.9
   8-methyl-trans-dec-2-enoyl-ACP + H+ + NADH => 8-methyl-decanoyl-ACP + NAD+  (cytosol)
   Genes: B709_RS14025

39. 8-methyl-decanoyl-ACPmalonyl-[acyl-carrier-protein] C-acyltransferase (decarboxylating), EC 2.3.1.41
   8-methyl-decanoyl-ACP + H+ + Malonyl-[acyl-carrier protein] => 10-methyl-3-oxo-dodecanoyl-ACP + acyl carrier protein + CO2  (cytosol)
   Genes: B709_RS13890 and B709_RS13895

40. 10-methyl-3-oxo-dodecanoyl-ACPNADP+ oxidoreductase, EC 1.1.1.100
   10-methyl-3-oxo-dodecanoyl-ACP + H+ + NADPH <=> 10-methyl-3-hydroxy-dodecanoyl-ACP + NADP+  (cytosol)
   Genes: B709_RS15110

41. 10-methyl-3-hydroxy-dodecanoyl-ACP hydro-lyase, EC 4.2.1.59
   10-methyl-3-hydroxy-dodecanoyl-ACP => 10-methyl-trans-dodec-2-enoyl-ACP + H2O  (cytosol)

42. 10-methyl-trans-dodec-2-enoyl-ACPNAD+ oxidoreductase (A-specific), EC 1.3.1.9
   10-methyl-trans-dodec-2-enoyl-ACP + H+ + NADH => 10-methyl-dodecanoyl-ACP + NAD+  (cytosol)
   Genes: B709_RS14025

43. 10-methyl-dodecanoyl-ACPmalonyl-[acyl-carrier-protein] C-acyltransferase (decarboxylating), EC 2.3.1.41
   10-methyl-dodecanoyl-ACP + H+ + Malonyl-[acyl-carrier protein] => 12-methyl-3-oxo-tetra-decanoyl-ACP + acyl carrier protein + CO2  (cytosol)
   Genes: B709_RS13890 and B709_RS13895

44. 12-methyl-3-oxo-tetra-decanoyl-ACPNADP+ oxidoreductase, EC 1.1.1.100
   12-methyl-3-oxo-tetra-decanoyl-ACP + H+ + NADPH <=> 12-methyl-3-hydroxy-tetra-decanoyl-ACP + NADP+  (cytosol)
   Genes: B709_RS15110

45. 12-methyl-3-hydroxy-tetra-decanoyl-ACP hydro-lyase, EC 4.2.1.59
   12-methyl-3-hydroxy-tetra-decanoyl-ACP => 12-methyl-trans-tetra-dec-2-enoyl-ACP + H2O  (cytosol)

46. 12-methyl-trans-tetra-dec-2-enoyl-ACPNAD+ oxidoreductase (A-specific), EC 1.3.1.9
   12-methyl-trans-tetra-dec-2-enoyl-ACP + H+ + NADH => 12-methyl-tetra-decanoyl-ACP + NAD+  (cytosol)
   Genes: B709_RS14025

47. 12-methyl-tetra-decanoyl-ACPmalonyl-[acyl-carrier-protein] C-acyltransferase (decarboxylating), EC 2.3.1.41
   12-methyl-tetra-decanoyl-ACP + H+ + Malonyl-[acyl-carrier protein] => 14-methyl-3-oxo-hexa-decanoyl-ACP + acyl carrier protein + CO2  (cytosol)
   Genes: B709_RS13895 and B709_RS13890

48. 14-methyl-3-oxo-hexa-decanoyl-ACPNADP+ oxidoreductase, EC 1.1.1.100
   14-methyl-3-oxo-hexa-decanoyl-ACP + H+ + NADPH <=> 14-methyl-3-hydroxy-hexa-decanoyl-ACP + NADP+  (cytosol)
   Genes: B709_RS15110

49. 14-methyl-3-hydroxy-hexa-decanoyl-ACP hydro-lyase, EC 4.2.1.59
   14-methyl-3-hydroxy-hexa-decanoyl-ACP => 14-methyl-trans-hexa-dec-2-enoyl-ACP + H2O  (cytosol)

50. 14-methyl-trans-hexa-dec-2-enoyl-ACPNAD+ oxidoreductase (A-specific), EC 1.3.1.9
   14-methyl-trans-hexa-dec-2-enoyl-ACP + H+ + NADH => 14-methyl-hexa-decanoyl-ACP + NAD+  (cytosol)
   Genes: B709_RS14025

51. acyl-CoA dehydrogenase (octanoyl-CoA), reversed, EC 1.3.8.7, 1.3.8.8
   H+ + NADH + trans-Oct-2-enoyl-CoA => NAD+ + Octanoyl-CoA (n-C8:0CoA)  (cytosol)
   Genes: B709_RS10105 or B709_RS07215

52. acyl-CoA dehydrogenase (decanoyl-CoA), reversed, EC 1.3.8.7, 1.3.8.8
   trans-Dec-2-enoyl-CoA + H+ + NADH => Decanoyl-CoA (n-C10:0CoA) + NAD+  (cytosol)
   Genes: B709_RS07215 or B709_RS10105

53. acyl-CoA dehydrogenase (dodecanoyl-CoA), reversed, EC 1.3.8.7, 1.3.8.8
   trans-Dodec-2-enoyl-CoA + H+ + NADH => Dodecanoyl-CoA (n-C12:0CoA) + NAD+  (cytosol)
   Genes: B709_RS10105 or B709_RS07215

54. acyl-CoA dehydrogenase (tetradecanoyl-CoA), reversed, EC 1.3.8.7, 1.3.8.8
   H+ + NADH + trans-Tetradec-2-enoyl-CoA => NAD+ + Tetradecanoyl-CoA (n-C14:0CoA)  (cytosol)
   Genes: B709_RS07215 or B709_RS10105

55. acyl-CoA dehydrogenase (hexadecanoyl-CoA), irreversible, EC 1.3.8.7, 1.3.8.8
   H+ + trans-Hexadec-2-enoyl-CoA + NADH => NAD+ + Palmitoyl-CoA (n-C16:0CoA)  (cytosol)
   Genes: B709_RS07215 or B709_RS10105

56. 10-methyl-trans-undec-2-enoyl-ACPNAD+ oxidoreductase (A-specific), EC 1.3.1.9
   10-methyl-trans-undec-2-enoyl-ACP + H+ + NADH => 10-methyl-undecanoyl-ACP + NAD+  (cytosol)
   Genes: B709_RS14025

57. 10-methyl-undecanoyl-ACPmalonyl-[acyl-carrier-protein] C-acyltransferase (decarboxylating), EC 2.3.1.41
   10-methyl-undecanoyl-ACP + H+ + Malonyl-[acyl-carrier protein] => 12-methyl-3-oxo-tridecanoyl-ACP + acyl carrier protein + CO2  (cytosol)
   Genes: B709_RS13890 and B709_RS13895

58. 12-methyl-3-oxo-tridecanoyl-ACPNADP+ oxidoreductase, EC 1.1.1.100
   12-methyl-3-oxo-tridecanoyl-ACP + H+ + NADPH <=> 12-methyl-3-hydroxy-tridecanoyl-ACP + NADP+  (cytosol)
   Genes: B709_RS15110

59. 12-methyl-trans-tridec-2-enoyl-ACPNAD+ oxidoreductase (A-specific), EC 1.3.1.9
   12-methyl-trans-tridec-2-enoyl-ACP + H+ + NADH => 12-methyl-tridecanoyl-ACP + NAD+  (cytosol)
   Genes: B709_RS14025

60. 12-methyl-tridecanoyl-ACPmalonyl-[acyl-carrier-protein] C-acyltransferase (decarboxylating), EC 2.3.1.41
   12-methyl-tridecanoyl-ACP + H+ + Malonyl-[acyl-carrier protein] => 14-methyl-3-oxo-pentadecanoyl-ACP + acyl carrier protein + CO2  (cytosol)
   Genes: B709_RS13890 and B709_RS13895

61. 14-methyl-3-oxo-pentadecanoyl-ACPNADP+ oxidoreductase, EC 1.1.1.100
   14-methyl-3-oxo-pentadecanoyl-ACP + H+ + NADPH <=> 14-methyl-3-hydroxy-pentadecanoyl-ACP + NADP+  (cytosol)
   Genes: B709_RS15110

62. 14-methyl-trans-pentadec-2-enoyl-ACPNAD+ oxidoreductase (A-specific), EC 1.3.1.9
   14-methyl-trans-pentadec-2-enoyl-ACP + H+ + NADH => 14-methyl-pentadecanoyl-ACP + NAD+  (cytosol)
   Genes: B709_RS14025

63. 4-methyl-trans-pent-2-enoyl-ACPNAD+ oxidoreductase (A-specific), EC 1.3.1.9
   4-methyl-trans-pent-2-enoyl-ACP + H+ + NADH => 4-methyl-pentanoyl-ACP + NAD+  (cytosol)
   Genes: B709_RS14025

64. 4-methyl-pentanoyl-ACPmalonyl-[acyl-carrier-protein] C-acyltransferase (decarboxylating), EC 2.3.1.41
   4-methyl-pentanoyl-ACP + H+ + Malonyl-[acyl-carrier protein] => 6-methyl-3-oxo-heptanoyl-ACP + acyl carrier protein + CO2  (cytosol)
   Genes: B709_RS13890 and B709_RS13895

65. 6-methyl-3-oxo-heptanoyl-ACPNADP+ oxidoreductase, EC 1.1.1.100
   6-methyl-3-oxo-heptanoyl-ACP + H+ + NADPH <=> 6-methyl-3-hydroxy-heptanoyl-ACP + NADP+  (cytosol)
   Genes: B709_RS15110

66. 6-methyl-trans-hept-2-enoyl-ACPNAD+ oxidoreductase (A-specific), EC 1.3.1.9
   6-methyl-trans-hept-2-enoyl-ACP + H+ + NADH => 6-methyl-heptanoyl-ACP + NAD+  (cytosol)
   Genes: B709_RS14025

67. 6-methyl-heptanoyl-ACPmalonyl-[acyl-carrier-protein] C-acyltransferase (decarboxylating), EC 2.3.1.41
   6-methyl-heptanoyl-ACP + H+ + Malonyl-[acyl-carrier protein] => 8-methyl-3-oxo-nonanoyl-ACP + acyl carrier protein + CO2  (cytosol)
   Genes: B709_RS13895 and B709_RS13890

68. 8-methyl-3-oxo-nonanoyl-ACPNADP+ oxidoreductase, EC 1.1.1.100
   8-methyl-3-oxo-nonanoyl-ACP + H+ + NADPH <=> 8-methyl-3-hydroxy-nonanoyl-ACP + NADP+  (cytosol)
   Genes: B709_RS15110

69. 8-methyl-trans-non-2-enoyl-ACPNAD+ oxidoreductase (A-specific), EC 1.3.1.9
   8-methyl-trans-non-2-enoyl-ACP + H+ + NADH => 8-methyl-nonanoyl-ACP + NAD+  (cytosol)
   Genes: B709_RS14025

70. 8-methyl-nonanoyl-ACPmalonyl-[acyl-carrier-protein] C-acyltransferase (decarboxylating), EC 2.3.1.41
   8-methyl-nonanoyl-ACP + H+ + Malonyl-[acyl-carrier protein] => 10-methyl-3-oxo-undecanoyl-ACP + acyl carrier protein + CO2  (cytosol)
   Genes: B709_RS13890 and B709_RS13895

71. 10-methyl-3-oxo-undecanoyl-ACPNADP+ oxidoreductase, EC 1.1.1.100
   10-methyl-3-oxo-undecanoyl-ACP + H+ + NADPH <=> 10-methyl-3-hydroxy-undecanoyl-ACP + NADP+  (cytosol)
   Genes: B709_RS15110

72. 2-Methylprop-2-enoyl-CoA (2-Methylbut-2-enoyl-CoA), EC 4.2.1.17
   2-methylcrotonoyl-CoA(4-) + H2O <=> (2S,3S)-3-hydroxy-2-methylbutanoyl-CoA(4-)  (cytosol)
   Genes: B709_RS10385

73. 3-hydroxyacyl-CoA dehydrogenase (2-Methylacetoacetyl-CoA), EC 1.1.1.35
   (2S,3S)-3-hydroxy-2-methylbutanoyl-CoA(4-) + NAD+ <=> 2-methylacetoacetyl-CoA(4-) + H+ + NADH  (cytosol)
   Genes: B709_RS10385 and (B709_RS10385 or B709_RS07520)

74. Fatty-Acid- Coenzyme A Ligase (Tetradecanoate), EC 6.2.1.3
   ATP + CoA + tetradecanoate (n-C14:0) => AMP + Diphosphate + Tetradecanoyl-CoA (n-C14:0CoA)  (cytosol)
   Genes: B709_RS10125 or B709_RS11990 or B709_RS10395

75. C160 Fatty Acid Activation, EC 6.2.1.3
   ATP + CoA + Hexadecanoate (n-C16:0) => AMP + Palmitoyl-CoA (n-C16:0CoA) + Diphosphate  (cytosol)
   Genes: B709_RS10395 or B709_RS11990 or B709_RS10125

76. Fatty-Acid- Coenzyme A Ligase (Hexadecenoate)
   ATP + CoA + Hexadecenoate (n-C16:1) <=> AMP + Hexadecenoyl-CoA (n-C16:1CoA) + Diphosphate  (cytosol)
   Genes: B709_RS10395 or B709_RS11990 or B709_RS10125

77. C180 Fatty Acid Activation, EC 6.2.1.3
   ATP + CoA + octadecanoate (n-C18:0) => AMP + Diphosphate + Stearoyl-CoA (n-C18:0CoA)  (cytosol)
   Genes: B709_RS10125 or B709_RS11990 or B709_RS10395

78. C181 Fatty Acid Activation, EC 6.2.1.3
   ATP + CoA + octadecenoate (n-C18:1) => AMP + Octadecenoyl-CoA (n-C18:1CoA) + Diphosphate  (cytosol)
   Genes: B709_RS11990 or B709_RS10125 or B709_RS10395

79. fatty-acid--CoA ligase (ANTEISO15), EC 6.2.1.3
   ATP + CoA + Fatty acid (Anteiso-C15:0) <=> fa4coa,Anteiso-C15:0 CoA Anteisopentadecanoyl-CoA + AMP + Diphosphate  (cytosol)
   Genes: B709_RS10125 or B709_RS11990 or B709_RS10395

80. fatty-acid--CoA ligase (ANTEISO17), EC 6.2.1.3
   ATP + CoA + Fatty acid (Anteiso-C17:0) <=> fa12coa,Anteiso-C17:0 CoA Anteisoheptadecanoyl-CoA + AMP + Diphosphate  (cytosol)
   Genes: B709_RS11990 or B709_RS10125 or B709_RS10395

81. fatty-acid--CoA ligase (ISO14), EC 6.2.1.3
   ATP + CoA + Fatty acid (Iso-C14:0) <=> AMP + fa1coa,Iso-C14:0 CoA Isotetradecanoyl-CoA + Diphosphate  (cytosol)
   Genes: B709_RS10125 or B709_RS11990 or B709_RS10395

82. fatty-acid--CoA ligase (ISO15), EC 6.2.1.3
   ATP + CoA + Fatty acid (Iso-C15:0) <=> AMP + fa3coa,Iso-C15:0 CoA Isopentadecanoyl-CoA + Diphosphate  (cytosol)
   Genes: B709_RS10125 or B709_RS11990 or B709_RS10395

83. fatty-acid--CoA ligase (ISO16), EC 6.2.1.3
   ATP + CoA + Fatty acid (iso-C16:0) <=> AMP + fa6coa,Iso-C16:0 CoA Isohexadecanoyl-CoA + Diphosphate  (cytosol)
   Genes: B709_RS11990 or B709_RS10125 or B709_RS10395

84. fatty-acid--CoA ligase (ISO17), EC 6.2.1.3
   ATP + CoA + Fatty acid (Iso-C17:0) <=> AMP + fa11coa, Iso-C17:0 CoA Isoheptadecanoyl-CoA + Diphosphate  (cytosol)
   Genes: B709_RS10125 or B709_RS11990 or B709_RS10395

85. 3-hydroxyacyl-CoA dehydrogenase (acetoacetyl-CoA), EC 1.1.1.35
   Acetoacetyl-CoA + H+ + NADH <=> (S)-3-hydroxybutanoyl-CoA(4-) + NAD+  (cytosol)
   Genes: B709_RS10385 and (B709_RS07520 or B709_RS10385)

86. 3-hydroxyacyl-CoA dehydrogenase (3-oxohexanoyl-CoA), EC 1.1.1.35
   3-Oxohexanoyl-CoA + H+ + NADH <=> (S)-3-Hydroxyhexanoyl-CoA + NAD+  (cytosol)
   Genes: B709_RS10385 and (B709_RS10385 or B709_RS07520)

87. 3-hydroxyacyl-CoA dehydrogenase (3-oxooctanoyl-CoA), EC 1.1.1.35
   3-Oxooctanoyl-CoA + H+ + NADH <=> (S)-3-Hydroxyoctanoyl-CoA + NAD+  (cytosol)
   Genes: B709_RS10385 and (B709_RS10385 or B709_RS07520)

88. 3-hydroxyacyl-CoA dehydrogenase (3-oxodecanoyl-CoA), EC 1.1.1.35
   3-Oxodecanoyl-CoA + H+ + NADH <=> (S)-3-Hydroxydecanoyl-CoA + NAD+  (cytosol)
   Genes: B709_RS10385 and (B709_RS10385 or B709_RS07520)

89. 3-hydroxyacyl-CoA dehydrogenase (3-oxododecanoyl-CoA), EC 1.1.1.35
   3-Oxododecanoyl-CoA + H+ + NADH <=> (S)-3-Hydroxydodecanoyl-CoA + NAD+  (cytosol)
   Genes: B709_RS10385 and (B709_RS07520 or B709_RS10385)

90. 3-hydroxyacyl-CoA dehydrogenase (3-oxotetradecanoyl-CoA), EC 1.1.1.35
   3-Oxotetradecanoyl-CoA + H+ + NADH <=> (S)-3-Hydroxytetradecanoyl-CoA + NAD+  (cytosol)
   Genes: B709_RS10385 and (B709_RS07520 or B709_RS10385)

91. 3-hydroxyacyl-CoA dehydrogenase (3-oxohexadecanoyl-CoA), EC 1.1.1.35
   3-oxopalmitoyl-CoA(4-) + H+ + NADH <=> (S)-3-Hydroxyhexadecanoyl-CoA + NAD+  (cytosol)
   Genes: (B709_RS07520 or B709_RS10385) and B709_RS10385

92. 3-hydroxyadipyl-CoA dehydrogenase (NADH), EC 1.1.1.35
   (3S)-3-Hydroxyadipyl-CoA + NAD+ => H+ + NADH + 3-Oxoadipyl-CoA  (cytosol)
   Genes: B709_RS10385 and (B709_RS10385 or B709_RS07520)

93. beta-ketoacyl-ACP synthase, EC 2.3.1.41
   Acetyl-ACP + H+ + Malonyl-[acyl-carrier protein] => acyl carrier protein + Acetoacetyl-ACP + CO2  (cytosol)
   Genes: B709_RS13895 and B709_RS13890

94. 3-oxoacyl-[acyl-carrier-protein] reductase (n-C4:0), EC 1.1.1.100
   Acetoacetyl-ACP + H+ + NADPH <=> (3R)-3-Hydroxyacyl-[acyl-carrier protein] + NADP+  (cytosol)
   Genes: B709_RS15110

95. 3-hydroxyacyl-[acyl-carrier-protein] dehydratase (n-C4:0), EC 4.2.1.59
   (3R)-3-Hydroxyacyl-[acyl-carrier protein] => But-2-enoyl-[acyl-carrier protein] + H2O  (cytosol)

96. enoyl-[acyl-carrier-protein] reductase (NADH) (n-C4:0), EC 1.3.1.9
   But-2-enoyl-[acyl-carrier protein] + H+ + NADH => Butyryl-ACP (n-C4:0ACP) + NAD+  (cytosol)
   Genes: B709_RS14025

97. 3-oxoacyl-[acyl-carrier-protein] synthase (n-C6:0), EC 2.3.1.41
   Butyryl-ACP (n-C4:0ACP) + H+ + Malonyl-[acyl-carrier protein] => 3-Oxohexanoyl-[acyl-carrier protein] + acyl carrier protein + CO2  (cytosol)
   Genes: B709_RS13890 and B709_RS13895

98. 3-oxoacyl-[acyl-carrier-protein] reductase (n-C6:0), EC 1.1.1.100
   3-Oxohexanoyl-[acyl-carrier protein] + H+ + NADPH <=> (R)-3-Hydroxyhexanoyl-[acyl-carrier protein] + NADP+  (cytosol)
   Genes: B709_RS15110

99. 3-hydroxyacyl-[acyl-carrier-protein] dehydratase (n-C6:0), EC 4.2.1.59
   (R)-3-Hydroxyhexanoyl-[acyl-carrier protein] => H2O + trans-Hex-2-enoyl-[acyl-carrier protein]  (cytosol)

100. enoyl-[acyl-carrier-protein] reductase (NADH) (n-C6:0), EC 1.3.1.9
   H+ + NADH + trans-Hex-2-enoyl-[acyl-carrier protein] => Hexanoyl-ACP (n-C6:0ACP) + NAD+  (cytosol)
   Genes: B709_RS14025

101. 3-oxoacyl-[acyl-carrier-protein] synthase (n-C8:0), EC 2.3.1.41
   H+ + Hexanoyl-ACP (n-C6:0ACP) + Malonyl-[acyl-carrier protein] => 3-Oxooctanoyl-[acyl-carrier protein] + acyl carrier protein + CO2  (cytosol)
   Genes: B709_RS13895 and B709_RS13890

102. 3-oxoacyl-[acyl-carrier-protein] reductase (n-C8:0), EC 1.1.1.100
   3-Oxooctanoyl-[acyl-carrier protein] + H+ + NADPH <=> (R)-3-Hydroxyoctanoyl-[acyl-carrier protein] + NADP+  (cytosol)
   Genes: B709_RS15110

103. 3-hydroxyacyl-[acyl-carrier-protein] dehydratase (n-C8:0), EC 4.2.1.59
   (R)-3-Hydroxyoctanoyl-[acyl-carrier protein] => H2O + trans-Oct-2-enoyl-[acyl-carrier protein]  (cytosol)

104. enoyl-[acyl-carrier-protein] reductase (NADH) (n-C8:0), EC 1.3.1.9
   H+ + NADH + trans-Oct-2-enoyl-[acyl-carrier protein] => NAD+ + Octanoyl-ACP (n-C8:0ACP)  (cytosol)
   Genes: B709_RS14025

105. 3-oxoacyl-[acyl-carrier-protein] synthase (n-C10:0), EC 2.3.1.41
   H+ + Malonyl-[acyl-carrier protein] + Octanoyl-ACP (n-C8:0ACP) => 3-Oxodecanoyl-[acyl-carrier protein] + acyl carrier protein + CO2  (cytosol)
   Genes: B709_RS13895 and B709_RS13890

106. 3-oxoacyl-[acyl-carrier-protein] reductase (n-C10:0), EC 1.1.1.100
   3-Oxodecanoyl-[acyl-carrier protein] + H+ + NADPH <=> (R)-3-Hydroxydecanoyl-[acyl-carrier protein] + NADP+  (cytosol)
   Genes: B709_RS15110

107. 3-hydroxyacyl-[acyl-carrier-protein] dehydratase (n-C10:0), EC 4.2.1.59
   (R)-3-Hydroxydecanoyl-[acyl-carrier protein] => H2O + trans-Dec-2-enoyl-[acyl-carrier protein]  (cytosol)

108. enoyl-[acyl-carrier-protein] reductase (NADH) (n-C10:0), EC 1.3.1.9
   H+ + NADH + trans-Dec-2-enoyl-[acyl-carrier protein] => Decanoyl-ACP (n-C10:0ACP) + NAD+  (cytosol)
   Genes: B709_RS14025

109. 3-oxoacyl-[acyl-carrier-protein] synthase (n-C12:0), EC 2.3.1.41
   Decanoyl-ACP (n-C10:0ACP) + H+ + Malonyl-[acyl-carrier protein] => 3-Oxododecanoyl-[acyl-carrier protein] + acyl carrier protein + CO2  (cytosol)
   Genes: B709_RS13890 and B709_RS13895

110. 3-oxoacyl-[acyl-carrier-protein] reductase (n-C12:0), EC 1.1.1.100
   3-Oxododecanoyl-[acyl-carrier protein] + H+ + NADPH <=> (R)-3-Hydroxydodecanoyl-[acyl-carrier protein] + NADP+  (cytosol)
   Genes: B709_RS15110

111. 3-hydroxyacyl-[acyl-carrier-protein] dehydratase (n-C12:0), EC 4.2.1.59
   (R)-3-Hydroxydodecanoyl-[acyl-carrier protein] => H2O + trans-Dodec-2-enoyl-[acyl-carrier protein]  (cytosol)

112. enoyl-[acyl-carrier-protein] reductase (NADH) (n-C12:0), EC 1.3.1.9
   H+ + NADH + trans-Dodec-2-enoyl-[acyl-carrier protein] => Dodecanoyl-ACP (n-C12:0ACP) + NAD+  (cytosol)
   Genes: B709_RS14025

113. 3-oxoacyl-[acyl-carrier-protein] synthase (n-C14:0), EC 2.3.1.41
   Dodecanoyl-ACP (n-C12:0ACP) + H+ + Malonyl-[acyl-carrier protein] => 3-Oxotetradecanoyl-[acyl-carrier protein] + acyl carrier protein + CO2  (cytosol)
   Genes: B709_RS13890 and B709_RS13895

114. 3-oxoacyl-[acyl-carrier-protein] reductase (n-C14:0), EC 1.1.1.100
   3-Oxotetradecanoyl-[acyl-carrier protein] + H+ + NADPH <=> (R)-3-Hydroxytetradecanoyl-[acyl-carrier protein] + NADP+  (cytosol)
   Genes: B709_RS15110

115. 3-hydroxyacyl-[acyl-carrier-protein] dehydratase (n-C14:0), EC 4.2.1.59
   (R)-3-Hydroxytetradecanoyl-[acyl-carrier protein] => H2O + trans-Tetradec-2-enoyl-[acyl-carrier protein]  (cytosol)

116. enoyl-[acyl-carrier-protein] reductase (NADH) (n-C14:0), EC 1.3.1.9
   H+ + NADH + trans-Tetradec-2-enoyl-[acyl-carrier protein] => Myristoyl-ACP (n-C14:0ACP) + NAD+  (cytosol)
   Genes: B709_RS14025

117. 3-oxoacyl-[acyl-carrier-protein] synthase (n-C16:0), EC 2.3.1.41
   H+ + Malonyl-[acyl-carrier protein] + Myristoyl-ACP (n-C14:0ACP) => 3-Oxohexadecanoyl-[acyl-carrier protein] + acyl carrier protein + CO2  (cytosol)
   Genes: B709_RS13895 and B709_RS13890

118. 3-oxoacyl-[acyl-carrier-protein] reductase (n-C16:0), EC 1.1.1.100
   3-Oxohexadecanoyl-[acyl-carrier protein] + H+ + NADPH <=> R-3-hydroxypalmitoyl-[acyl-carrier protein] + NADP+  (cytosol)
   Genes: B709_RS15110

119. 3-hydroxyacyl-[acyl-carrier-protein] dehydratase (n-C16:0), EC 4.2.1.59
   R-3-hydroxypalmitoyl-[acyl-carrier protein] => H2O + trans-Hexadec-2-enoyl-[acyl-carrier protein]  (cytosol)

120. enoyl-[acyl-carrier-protein] reductase (NADH) (n-C16:0), EC 1.3.1.9
   H+ + NADH + trans-Hexadec-2-enoyl-[acyl-carrier protein] => NAD+ + Palmitoyl-ACP (n-C16:0ACP)  (cytosol)
   Genes: B709_RS14025

121. 3-oxoacyl-[acyl-carrier-protein] synthase (n-C18:0), EC 2.3.1.41
   H+ + Malonyl-[acyl-carrier protein] + Palmitoyl-ACP (n-C16:0ACP) => 3-Oxooctadecanoyl-[acyl-carrier protein] + acyl carrier protein + CO2  (cytosol)
   Genes: B709_RS13890 and B709_RS13895

122. 3-oxoacyl-[acyl-carrier-protein] reductase (n-C18:0), EC 1.1.1.100
   3-Oxooctadecanoyl-[acyl-carrier protein] + H+ + NADPH <=> (R)-3-Hydroxyoctadecanoyl-[acyl-carrier protein] + NADP+  (cytosol)
   Genes: B709_RS15110

123. 3-hydroxyacyl-[acyl-carrier-protein] dehydratase (n-C18:0), EC 4.2.1.59
   (R)-3-Hydroxyoctadecanoyl-[acyl-carrier protein] => H2O + trans-octadec-2-enoyl-[acyl-carrier protein]  (cytosol)

124. enoyl-[acyl-carrier-protein] reductase (NADH) (n-C18:0), EC 1.3.1.9
   H+ + NADH + trans-octadec-2-enoyl-[acyl-carrier protein] => NAD+ + Octadecanoyl-ACP (n-C18:0ACP)  (cytosol)
   Genes: B709_RS14025